Caprolactam degradation in Mycobacterium triplex
Subsystem of 47839.7 (emmamglass/ProbioticsAndWomensHealth), a genome-scale metabolic model of Mycobacterium triplex. It holds 7 reactions and 40 genes.
The model file names no subsystems; reactions are grouped by the subsystem or pathway that their identifiers have in BiGG, VMH, KEGG or MetaCyc, so a group may be only a fragment of its pathway.
Identifiers like myo:OEM_50550 are KEGG genes, often of other species, which seem to stand in for this genome's matching genes.

1. Cyclohexanone,Nadph:Oxygen Oxidoreductase (6-Hydroxylating 1,2-Lactonizing), EC 1.14.13.22
   Cyclohexanone + NADPH + O2 + H+ => 2-Oxepanone + H2O + NADP  (cytosol)
   Genes: myo:OEM_50550 or mjd:JDM601_0116 or scl:sce4944 or mfj:MFLOJ_31730 or aci:ACIAD2339 or mbb:BCG_1454c or pla:Plav_1165 or mid:MIP_07484 or mmi:MMAR_0403 or rha:RHA1_ro09035 or mfj:MFLOJ_28280

2. epsilon-Caprolactone lactonohydrolase, EC 3.1.1.-, 3.1.1.17
   H2O + 2-Oxepanone => 6-Hydroxyhexanoate + H+  (cytosol)
   Genes: brc:BCCGELA001_30945 or kphy:AOZ06_24390 or sall:SAZ_01570 or mid:MIP_04719 or myo:OEM_31040 or rrz:CS378_23610 or lmoi:VV02_08280 or age:AA314_00828 or nad:NCTC11293_06010 or gph:GEMMAAP_11135 or mfj:MFLOJ_25420 or tbh:Tbon_06875 or mfj:MFLOJ_53250 or mfj:MFLOJ_45320 or mlv:CVS47_01889 or gba:J421_5396 or mkn:MKAN_17670 or cfus:CYFUS_004828 or metd:C0214_05695 or pmob:HG718_09215

3. rxn04472, EC 1.14.13.22
   2-Hydroxycyclohexan-1-one + NADPH + O2 + H+ => 1-Oxa-2-oxo-3-hydroxycycloheptane + H2O + NADP  (cytosol)
   Genes: myo:OEM_50550 or mjd:JDM601_0116 or scl:sce4944 or mfj:MFLOJ_31730 or aci:ACIAD2339 or mbb:BCG_1454c or pla:Plav_1165 or mid:MIP_07484 or mmi:MMAR_0403 or rha:RHA1_ro09035 or mfj:MFLOJ_28280

4. N-cyclohexylformamide hydro-lyase, EC 4.2.1.103
   N-Cyclohexylformamide + H+ <=> Cyclohexyl isocyanide + H2O  (cytosol)
   Genes: avi:Avi_7628 or miz:BAB75_05070 or tgr:Tgr7_1680 or amyb:BKN51_09825

5. dicarboxylate acyl-coa dehydrogenase (c6:0), EC 1.3.99.-
   FADH2 + 5-Carboxy-2-pentenoyl-CoA => Adipyl-CoA + FAD  (cytosol)
   Genes: alb:AEB_P2456 or mfj:MFLOJ_50530

6. rxn04754, EC 1.14.15.-
   Cyclohexane + NADH + O2 + H+ => Hexalin + H2O + NAD  (cytosol)
   Genes: mfj:MFLOJ_21980 or amd:AMED_6400

7. cyclohexanol:NAD+ oxidoreductase, EC 1.1.1.245, 1.1.1.90
   Cyclohexanone + NADH + H+ <=> Hexalin + NAD  (cytosol)
   Genes: paby:Ga0080574_TMP217